Pathway: Citrate cycle (TCA cycle) - Candidatus Karelsulcia muelleri ML
KEGG pathway smum00020
Organism: Candidatus Karelsulcia muelleri ML (Prokaryotes > Bacteria > Bacteroidota > Karelsulcia)
Derived from the reference map by orthology, which does not show that the pathway is active here.
Only part of this genome's gene assignments is listed here.
Class: Metabolism > Carbohydrate metabolism

The citrate cycle (TCA cycle, Krebs cycle) is an important aerobic pathway for the final steps of the oxidation of carbohydrates and fatty acids. The cycle starts with acetyl-CoA, the activated form of acetate, derived from glycolysis and pyruvate oxidation for carbohydrates and from beta oxidation of fatty acids. The two-carbon acetyl group in acetyl-CoA is transferred to the four-carbon compound of oxaloacetate to form the six-carbon compound of citrate. In a series of reactions two carbons in citrate are oxidized to CO2 and the reaction pathway supplies NADH for use in the oxidative phosphorylation and other metabolic processes. The pathway also supplies important precursor metabolites including 2-oxoglutarate. At the end of the cycle the remaining four-carbon part is transformed back to oxaloacetate. According to the genome sequence data, many organisms seem to lack genes for the full cycle, but contain genes for specific segments.

## Pyruvate oxidation, pyruvate => acetyl-CoA (module M00307, complete in this genome)
1. Pyruvate + Thiamin diphosphate => 2-(alpha-Hydroxyethyl)thiamine diphosphate. Pyruvate + Thiamin diphosphate <=> 2-(alpha-Hydroxyethyl)thiamine diphosphate + CO2 (R00014, EC 1.2.4.1). Catalysed by pyruvate dehydrogenase E1 component subunit alpha: acoA (SMML_v1c01800); pyruvate dehydrogenase E1 component subunit beta: acoB (SMML_v1c01410).
2. 2-(alpha-Hydroxyethyl)thiamine diphosphate + Enzyme N6-(lipoyl)lysine <=> [Dihydrolipoyllysine-residue acetyltransferase] S-acetyldihydrolipoyllysine + Thiamin diphosphate (R03270, EC 1.2.4.1). Catalysed by pyruvate dehydrogenase E1 component subunit alpha: acoA; pyruvate dehydrogenase E1 component subunit beta: acoB.
3. [Dihydrolipoyllysine-residue acetyltransferase] S-acetyldihydrolipoyllysine <=> Acetyl-CoA + Enzyme N6-(dihydrolipoyl)lysine. Acetyl-CoA + Enzyme N6-(dihydrolipoyl)lysine <=> CoA + [Dihydrolipoyllysine-residue acetyltransferase] S-acetyldihydrolipoyllysine (R02569, EC 2.3.1.12). Catalysed by pyruvate dehydrogenase E2 component (dihydrolipoyllysine-residue acetyltransferase): aceF (SMML_v1c01810).
* Alternative to steps 1-3: Pyruvate => Acetyl-CoA. Pyruvate + CoA + NAD+ <=> Acetyl-CoA + CO2 + NADH + H+ (R00209, EC 1.2.1.104). Catalysed by pyruvate dehydrogenase E1 component subunit alpha: acoA; pyruvate dehydrogenase E1 component subunit beta: acoB; dihydrolipoyl dehydrogenase: lpdA (SMML_v1c00630); pyruvate dehydrogenase E2 component (dihydrolipoyllysine-residue acetyltransferase): aceF. Alternatively: 2 Reduced ferredoxin + Acetyl-CoA + CO2 + 2 H+ <=> 2 Oxidized ferredoxin + Pyruvate + CoA (R01196, EC 1.2.7.11). Catalysed by 2-oxoglutarate/2-oxoacid ferredoxin oxidoreductase subunit alpha: korA (SMML_v1c01000); 2-oxoglutarate/2-oxoacid ferredoxin oxidoreductase subunit beta: korB (SMML_v1c00310).
4. Enzyme N6-(dihydrolipoyl)lysine <=> Enzyme N6-(lipoyl)lysine. Enzyme N6-(dihydrolipoyl)lysine + NAD+ <=> Enzyme N6-(lipoyl)lysine + NADH + H+ (R07618, EC 1.8.1.4). Catalysed by dihydrolipoyl dehydrogenase: lpdA.

## Further reactions
* 2-Oxoglutarate + Thiamin diphosphate => 3-Carboxy-1-hydroxypropyl-ThPP. 2-Oxoglutarate + Thiamin diphosphate <=> 3-Carboxy-1-hydroxypropyl-ThPP + CO2 (R00621, EC 1.2.4.2). Catalysed by 2-oxoglutarate dehydrogenase E1 component: sucA (SMML_v1c01200).
* 3-Carboxy-1-hydroxypropyl-ThPP + Enzyme N6-(lipoyl)lysine <=> [Dihydrolipoyllysine-residue succinyltransferase] S-succinyldihydrolipoyllysine + Thiamin diphosphate (R03316, EC 1.2.4.2). Catalysed by 2-oxoglutarate dehydrogenase E1 component: sucA.
* [Dihydrolipoyllysine-residue succinyltransferase] S-succinyldihydrolipoyllysine <=> Succinyl-CoA + Enzyme N6-(dihydrolipoyl)lysine. Succinyl-CoA + Enzyme N6-(dihydrolipoyl)lysine <=> CoA + [Dihydrolipoyllysine-residue succinyltransferase] S-succinyldihydrolipoyllysine (R02570, EC 2.3.1.61). Catalysed by 2-oxoglutarate dehydrogenase E2 component (dihydrolipoamide succinyltransferase): sucB (SMML_v1c01210).
* 2-Oxoglutarate <=> Succinyl-CoA. 2 Reduced ferredoxin + Succinyl-CoA + CO2 + 2 H+ <=> 2 Oxidized ferredoxin + 2-Oxoglutarate + CoA (R01197, EC 1.2.7.11, 1.2.7.3). Catalysed by 2-oxoglutarate/2-oxoacid ferredoxin oxidoreductase subunit alpha: korA; 2-oxoglutarate/2-oxoacid ferredoxin oxidoreductase subunit beta: korB.

## Modules complete in this genome
* Pyruvate oxidation, pyruvate => acetyl-CoA (M00307)
